Benzoxazinoid biosynthesis in Nitrosomonas sp. (strain Is79A3)
Subsystem of Path2Models BMID000000140629, a genome-scale metabolic model of Nitrosomonas sp. (strain Is79A3). It holds 1 reaction and 3 genes.
The model assigns no subsystems; reactions are grouped by the KEGG pathway of their KEGG reaction, so a group may be only a fragment of its pathway. Arrows are two-way because the pipeline did not curate directions.

1. (1S,2R)-1-C-(indol-3-yl)glycerol 3-phosphate D-glyceraldehyde-3-phosphate-lyase, EC 4.1.2.8, 4.2.1.20
   indole + D-glyceraldehyde 3-phosphate <=> (1S,2R)-1-C-(indol-3-yl)glycerol 3-phosphate(2-)  (intracellular)
   Genes: Nit79A3_2469 or MetaCyc_GH7H_2503_MONOMER or MetaCyc_GH7H_2504_MONOMER

Genes: Nit79A3_2469, MetaCyc_GH7H_2503_MONOMER, MetaCyc_GH7H_2504_MONOMER